One subsystem of Model Exported from COBRA Toolbox (emilpaulitz/PCM), a genome-scale metabolic model of an organism or community that the file does not name: 11 reactions and 18 genes.

1. 2-phospho-D-glycerate hydro-lyase (phosphoenolpyruvate-forming), EC 4.2.1.11
   2-Phosphoglycerate ⇌ H2O, water + Phosphoenolpyruvate  (chloroplast)
   Genes: ATJea_1G66370

2. D-Fructose-1,6-bisphosphate 1-phosphohydrolase, EC 3.1.3.11
   H2O, water + Fructose 1,6-bisphosphate → Orthophosphate + 2 H+, proton + D-Fructose 6-phosphate  (chloroplast)
   Genes: ATJea_3G49520

3. ATP:D-fructose-6-phosphate 1-phosphotransferase, EC 2.7.1.11
   Adenosine 5-triphosphate + H+, proton + D-Fructose 6-phosphate → Adenosine 5-diphosphate + Fructose 1,6-bisphosphate  (chloroplast)
   Genes: ATJea_2G22150 or ATJea_5G60350

4. ATP:3-phospho-D-glycerate 1-phosphotransferase, EC 2.7.2.3
   Adenosine 5-triphosphate + 3-Phosphoglycerate ⇌ Adenosine 5-diphosphate + 3-Phospho-D-glyceroyl phosphate  (chloroplast)
   Genes: ATJea_1G50830 or ATJea_3G21640

5. Pyr kinase, EC 2.7.1.40
   Adenosine 5-diphosphate + Phosphoenolpyruvate + H+, proton → Adenosine 5-triphosphate + Pyruvate  (chloroplast)
   Genes: (ATJea_1G38950 and ATJea_3G32150) or (ATJea_3G32150 and ATJea_5G51780)

6. ATP:pyruvate,water phosphotransferase, EC 2.7.9.2
   H2O, water + Adenosine 5-triphosphate + Pyruvate → Orthophosphate + Adenosine 5-monophosphate + Phosphoenolpyruvate + 2 H+, proton  (chloroplast)
   Note: Evidence and GPR from Uniprot or BRENDA

7. D-glyceraldehyde-3-phosphate:NAD+ oxidoreductase (phosphorylating), EC 1.2.1.12, 1.2.1.59
   NAD+ + Orthophosphate + Glyceraldehyde 3-phosphate ⇌ NADH + H+, proton + 3-Phospho-D-glyceroyl phosphate  (chloroplast)
   Genes: ATJea_1G25070 or ATJea_1G71640

8. D-fructose-1,6-bisphosphate D-glyceraldehyde-3-phosphate-lyase (glycerone-phosphate-forming), EC 4.1.2.13
   Fructose 1,6-bisphosphate ⇌ 4 H+, proton + glycerone phosphate + Glyceraldehyde 3-phosphate  (chloroplast)
   Genes: ATJea_2G10100 or ATJea_2G21170 or ATJea_4G45850

9. D-glyceraldehyde-3-phosphate aldose-ketose-isomerase, EC 5.3.1.1
   Glyceraldehyde 3-phosphate ⇌ glycerone phosphate  (chloroplast)
   Genes: ATJea_2G21000

10. alpha-D-Glucose 6-phosphate ketol-isomerase, EC 5.3.1.9
   alpha-D-Glucose 6-phosphate ⇌ D-Fructose 6-phosphate  (chloroplast)
   Genes: ATJea_4G31440

11. D-phosphoglycerate 2,3-phosphomutase, EC 5.4.2.11, 5.4.2.12
   2-Phosphoglycerate ⇌ 3-Phosphoglycerate  (chloroplast)
   Genes: ATJea_1G30580 or ATJea_1G70230

Subsystem: MetaCyc:glycolysis I (from glucose 6-phosphate)